245018.3 (emmamglass/ProbioticsAndWomensHealth): Glucosinolate biosynthesis
Organism: Anaerostipes hadrus
6 reactions and 2 genes.
The model file names no subsystems; reactions are grouped by the subsystem or pathway that their identifiers have in BiGG, VMH, KEGG or MetaCyc, so a group may be only a fragment of its pathway.
The model names genes by KEGG entries, such as bprl:CL2_16820. These are probably homologs, not this organism's own genes.

1. 2-(2'-methylthio)ethylmalate hydroxymutase (rxn13975_c), EC 5.4.4.-
   2-(2'-Methylthio)ethylmalate <-> 3-(2'-Methylthio)ethylmalate  (cytosol)
   Genes: bprl:CL2_16820 or bprl:CL2_16840

2. 2-(3'-methylthio)heptylmalate hydroxymutase (rxn14156_c), EC 5.4.4.-
   2-(7'-Methylthio)heptylmalate <-> 3-(7'-Methylthio)heptylmalate  (cytosol)
   Genes: bprl:CL2_16820 or bprl:CL2_16840

3. 2-(3'-methylthio)butylmalate hydroxymutase (rxn14059_c), EC 5.4.4.-
   2-(4'-Methylthio)butylmalate <-> 3-(4'-Methylthio)butylmalate  (cytosol)
   Genes: bprl:CL2_16820 or bprl:CL2_16840

4. 2-(3'-methylthio)pentylmalate hydroxymutase (rxn14278_c), EC 5.4.4.-
   2-(5'-Methylthio)pentylmalate <-> 3-(5'-Methylthio)pentylmalate  (cytosol)
   Genes: bprl:CL2_16820 or bprl:CL2_16840

5. 2-(3'-methylthio)hexylmalate hydroxymutase (rxn13995_c), EC 5.4.4.-
   2-(6'-Methylthio)hexylmalate <-> 3-(6'-Methylthio)hexylmalate  (cytosol)
   Genes: bprl:CL2_16820 or bprl:CL2_16840

6. 2-(3'-methylthio)propylmalate hydroxymutase (rxn14248_c), EC 5.4.4.-
   2-(3'-Methylthio)propylmalate <-> 3-(3'-Methylthio)propylmalate  (cytosol)
   Genes: bprl:CL2_16820 or bprl:CL2_16840

Genes: bprl:CL2_16820, bprl:CL2_16840